PHAs Metabolism in an organism or community that the file does not name
Subsystem of 1080 (emmaatlls/git_repository_emma), a genome-scale metabolic model of an organism or community that the file does not name. It holds 21 reactions.
The model file names no subsystems; reactions are grouped by the subsystem or pathway that their identifiers have in BiGG, VMH, KEGG or MetaCyc, so a group may be only a fragment of its pathway.

1. 3 Hydroxyacyl ACPCoA Transacylase (3HAACOAT140)
   (R)-3-Hydroxytetradecanoyl-[acyl-carrier protein] + Coenzyme A ⇌ Acyl carrier protein + (R)-3-hydroxytetradecanoyl-coa  (cytosol)

2. 3 hydroxyacyl Coa dehydratase   3R  3 hydroxytetradecanoyl CoA (RECOAH6)
   (R)-3-hydroxytetradecanoyl-coa ⇌ H2O + Trans-Tetradec-2-enoyl-CoA  (cytosol)

3. 3R  3 Hydroxyacyl CoANADP oxidoreductase (RHACOAR140), EC 1.1.1.36
   3-Oxotetradecanoyl-CoA + H+ + Nicotinamide adenine dinucleotide phosphate - reduced ⇌ (R)-3-hydroxytetradecanoyl-coa + Nicotinamide adenine dinucleotide phosphate  (cytosol)

4. R  Hydroxyacyl CoANADP oxidoreductase (RHACOAR121d5)
   3 oxo 5Z dodedecenyl CoA + H+ + Nicotinamide adenine dinucleotide phosphate - reduced ⇌ (R)-Hydroxydodecanoyl-5-en-CoA + Nicotinamide adenine dinucleotide phosphate  (cytosol)

5. R hydroxy acyl CoA thioesterase  C121 (RHACOAE121)
   (R)-Hydroxydodecanoyl-5-en-CoA + H2O → 3 Hydroxydodecanoic 5 en acid + Coenzyme A + H+  (cytosol)

6. R  Hydroxyacyl CoANADP oxidoreductase (RHACOAR121d6)
   3 oxo 6Z dodedecenyl CoA + H+ + Nicotinamide adenine dinucleotide phosphate - reduced ⇌ 3 hydroxy 6Z dodedecenyl CoA + Nicotinamide adenine dinucleotide phosphate  (cytosol)

7. 3 hydroxyacyl Coa dehydratase   R  3 hydroxy  6Z  dodedecenyl CoA (RECOAH25)
   3 hydroxy 6Z dodedecenyl CoA ⇌ Trans cis dodedec 2 6 dienoyl CoA + H2O  (cytosol)

8. R  Hydroxyacyl CoANADP oxidoreductase (RHACOAR141d5)
   3 oxo 5Z tetradecenyl CoA + H+ + Nicotinamide adenine dinucleotide phosphate - reduced ⇌ 3 hydroxy 5Z tetradecenyl CoA + Nicotinamide adenine dinucleotide phosphate  (cytosol)

9. 3 hydroxyacyl Coa dehydratase   3R  3 hydroxy  5Z  tetradecenyl CoA (RECOAH23)
   3 hydroxy 5Z tetradecenyl CoA ⇌ H2O + Trans cis tetradeca 2 5 dienoyl CoA  (cytosol)

10. R  Hydroxyacyl CoANADP oxidoreductase (RHACOAR142)
   3 oxo 5Z 8Z tetradec dienyl CoA + H+ + Nicotinamide adenine dinucleotide phosphate - reduced ⇌ 3 hydroxy 5Z 8Z tetradecedienyl CoA + Nicotinamide adenine dinucleotide phosphate  (cytosol)

11. 3 hydroxyacyl Coa dehydratase   3R  3 hydroxy 5Z 8Z  tetradecedienyl CoA (RECOAH24)
   3 hydroxy 5Z 8Z tetradecedienyl CoA ⇌ H2O + Trans cis cis tetradec 2 5 8 trienoyl CoA  (cytosol)

12. 3R  3 Hydroxyacyl CoANADP oxidoreductase (RHACOAR60), EC 1.1.1.36
   3-Oxohexanoyl-CoA + H+ + Nicotinamide adenine dinucleotide phosphate - reduced ⇌ (R)-Hydroxyhexanoyl-CoA + Nicotinamide adenine dinucleotide phosphate  (cytosol)

13. 3 hydroxyacyl Coa dehydratase   3R  3 hydroxyhexanoyl CoA (RECOAH2)
   (R)-Hydroxyhexanoyl-CoA ⇌ H2O + Trans-Hex-2-enoyl-CoA  (cytosol)

14. 3R  3 Hydroxyacyl CoANADP oxidoreductase (RHACOAR70)
   3 oxoheptanoyl CoA + H+ + Nicotinamide adenine dinucleotide phosphate - reduced ⇌ 3 Hydroxyheptanoyl CoA + Nicotinamide adenine dinucleotide phosphate  (cytosol)

15. 3 hydroxyacyl Coa dehydratase   3R  3 hydroxyheptanoyl CoA (RECOAH9)
   3 Hydroxyheptanoyl CoA ⇌ H2O + Hep 2 enoyl CoA  (cytosol)

16. 3R  3 Hydroxyacyl CoANADP oxidoreductase (RHACOAR80), EC 1.1.1.36
   3-Oxooctanoyl-CoA + H+ + Nicotinamide adenine dinucleotide phosphate - reduced ⇌ (R)-Hydroxyoctanoyl-CoA + Nicotinamide adenine dinucleotide phosphate  (cytosol)

17. 3 hydroxyacyl Coa dehydratase   3R  3 hydroxyoctanoyl CoA (RECOAH3)
   (R)-Hydroxyoctanoyl-CoA ⇌ H2O + Trans-Oct-2-enoyl-CoA  (cytosol)

18. 3R  3 Hydroxyacyl CoANADP oxidoreductase (RHACOAR90)
   3 Oxononanoyl CoA + H+ + Nicotinamide adenine dinucleotide phosphate - reduced ⇌ 3 Hydroxynonanoyl CoA + Nicotinamide adenine dinucleotide phosphate  (cytosol)

19. 3 hydroxyacyl Coa dehydratase   3R  3 hydroxynonanoyl CoA (RECOAH10)
   3 Hydroxynonanoyl CoA ⇌ H2O + Nona 2 enoyl CoA  (cytosol)

20. R  Hydroxyacyl CoANADP oxidoreductase (RHACOART60)
   3 Oxo 6 acetylthiohexanoyl CoA + H+ + Nicotinamide adenine dinucleotide phosphate - reduced ⇌ 3 Hydroxy 6 acetylthiohexanoyl CoA + Nicotinamide adenine dinucleotide phosphate  (cytosol)

21. 3 hydroxyacyl Coa dehydratase   3R  3 hydroxy 6 acetylthiohexanoyl CoA (RECOAH19)
   3 Hydroxy 6 acetylthiohexanoyl CoA ⇌ 6 acetylthiohex 2 enoyl CoA + H2O  (cytosol)